A KEGG organism pathway
Organism: Zymomonas mobilis subsp. mobilis ZM4 (Prokaryotes > Bacteria > Alphaproteobacteria > Zymomonas)
Genes are placed on KEGG's reference pathway by orthology. The organism may not use every step.

[Interactions and regulation (reference wiring, genes placed by orthology)]
ZMO1356 [dnaA] induces expression of ZMO0407 [gcrA] and ZMO0865 [dnaB].
ZMO0407 [gcrA] induces expression of ZMO1387 [ctrA].
ZMO0407 [gcrA] represses expression of ZMO0865 [dnaB].
ZMO1387 [ctrA] induces expression of ZMO0250 [divK], ZMO0835 [ftsQ], ZMO0837 [ftsZ], ZMO0836 [ftsA], ZMO0830 [ftsW], ZMO0831 [murG] and ZMO1005 [ccrM].
ZMO0250 [divK] inhibits ZMO0601 [cckA].
ZMO0601 [cckA] activates ZMO0752 [chpT] by phosphorylation.
ZMO0752 [chpT] activates ZMO1387 [ctrA] by phosphorylation.
ZMO0376 [lon] inhibits ZMO1005 [ccrM].
The complex of ZMO0948 [clpP] + ZMO0949 [clpX] inhibits ZMO1387 [ctrA].

[Genes]
ZMO0376: ATP-dependent protease La [K01338; EC 3.4.21.53]
ZMO0948: ATP-dependent Clp protease, proteolytic subunit ClpP [K01358; EC 3.4.21.92]
ZMO1356: chromosomal replication initiator protein DnaA [K02313]
ZMO0865: replicative DNA helicase [K02314; EC 5.6.2.3]
ZMO0831: UDP-N-acetylglucosamine--N-acetylmuramyl-(pentapeptide) pyrophosphoryl-undecaprenol N-acetylglucosamine transferase [K02563; EC 2.4.1.227]
ZMO0837: cell division protein FtsZ [K03531]
ZMO0949: ATP-dependent Clp protease, ATP-binding subunit ClpX [K03544]
ZMO0830: cell division protein FtsW [K03588; EC 2.4.99.28]
ZMO0835: cell division protein FtsQ [K03589]
ZMO0836: cell division protein FtsA [K03590]
ZMO0250: response regulator receiver protein [K11443]
ZMO1149: membrane-associated zinc metalloprotease [K11749; EC 3.4.24.-]
ZMO1005: DNA methylase N-4/N-6 domain protein [K13581; EC 2.1.1.72]
ZMO0407: GcrA cell cycle regulator [K13583]
ZMO1387: two component transcriptional regulator, winged helix family [K13584]
ZMO0601: histidine kinase [K13587; EC 2.7.13.3]
ZMO0752: conserved hypothetical protein [K13588]

The pathway described above: Cell cycle - Caulobacter - Zymomonas mobilis subsp. mobilis ZM4
KEGG pathway zmo04112
Class: Cellular Processes > Cell growth and death

Cell cycle progression of Caulobacter crescentus is implemented by an elaborate transcriptional regulatory network. During the life cycle, Caulobacter divides asymmetrically producing two distinct cell types with specialized development programs. The sessile stalked cell immediately initiates a new round of division cycle, whereas the motile swarmer cell remains in the G1 phase for a defined interval before differentiating into the stalked cell and entering into the S phase. The division process is centered around three master regulator proteins, DnaA, GcrA, and CtrA. DnaA and GcrA together drive the synthesis of proteins needed to complete DNA replication. CtrA controls the transcription of a diverse group of genes, which are required for essential morphological, metabolic, and cell cycle events.
